One subsystem of Path2Models BMID000000140241, a genome-scale metabolic model of Syntrophus aciditrophicus (strain SB): 29 reactions and 52 genes.
The model assigns no subsystems; reactions are grouped by the KEGG pathway of their KEGG reaction, so a group may be only a fragment of its pathway. Arrows are two-way because the pipeline did not curate directions.

- H2O + D-glyceraldehyde 3-phosphate + L-tryptophan zwitterion <=> L-serine + (1S,2R)-1-C-(indol-3-yl)glycerol 3-phosphate(2-) in the intracellular. L-serine hydro-lyase [adding 1-C-(indol-3-yl)glycerol 3-phosphate; L-tryptophan and glyceraldehyde-3-phosphate-forming] (EC 4.2.1.20), encoded by SYN_01941 or SYN_01942 or SYN_01988 or MetaCyc_GHXT_1864_MONOMER or MetaCyc_GHXT_1898_MONOMER.
- indole + D-glyceraldehyde 3-phosphate <=> (1S,2R)-1-C-(indol-3-yl)glycerol 3-phosphate(2-) in the intracellular. (1S,2R)-1-C-(indol-3-yl)glycerol 3-phosphate D-glyceraldehyde-3-phosphate-lyase (EC 4.1.2.8, 4.2.1.20), encoded by SYN_01941 or MetaCyc_GHXT_1863_MONOMER or MetaCyc_GHXT_1864_MONOMER or MetaCyc_GHXT_1898_MONOMER.
- H(+) + 1-(2-carboxylatophenylamino)-1-deoxy-D-ribulose 5-phosphate(3-) <=> CO(2) + H2O + (1S,2R)-1-C-(indol-3-yl)glycerol 3-phosphate(2-) in the intracellular. 1-(2-Carboxyphenylamino)-1-deoxy-D-ribulose-5-phosphate carboxy-lyase(cyclizing) (EC 4.1.1.48), encoded by SYN_01944 or SYN_02591 or MetaCyc_GHXT_448_MONOMER or MetaCyc_GHXT_1866_MONOMER.
- H(+) + prephenate <=> CO(2) + H2O + keto-phenylpyruvate in the intracellular. prephenate hydro-lyase (decarboxylating; phenylpyruvate-forming) (EC 1.3.1.12, 4.2.1.51, 4.2.1.91), encoded by SYN_01299 or MetaCyc_GHXT_3158_MONOMER.
- H(+) + L-arogenate(1-) <=> CO(2) + H2O + L-phenylalanine in the intracellular. L-arogenate hydro-lyase (decarboxylating; L-phenylalanine-forming) (EC 4.2.1.51, 4.2.1.91), encoded by SYN_01299.
- prephenate + NAD(+) <=> NADH(2-) + CO(2) + 3-(4-hydroxyphenyl)pyruvate in the intracellular. Prephenate:NAD+ oxidoreductase(decarboxylating) (EC 1.3.1.12, 1.3.1.43, 1.3.1.52), encoded by SYN_01933 or MetaCyc_GHXT_1855_MONOMER.
- 2-oxoglutarate + L-tyrosine zwitterion <=> 3-(4-hydroxyphenyl)pyruvate + L-glutamate in the intracellular. L-tyrosine:2-oxoglutarate aminotransferase (EC 2.6.1.1, 2.6.1.5, 2.6.1.57, 2.6.1.9), encoded by SYN_00908 or SYN_02937 or SYN_01164 or SYN_01517.
- CO(2) + 3-(4-hydroxyphenyl)pyruvate + NADPH <=> NADP(+) + prephenate in the intracellular. Prephenate:NADP+ oxidoreductase(decarboxylating) (EC 1.3.1.13, 1.3.1.43), encoded by SYN_01933.
- H(+) + NADPH + 3-Dehydroshikimate <=> NADP(+) + shikimate in the intracellular. Shikimate:NADP+ 3-oxidoreductase (EC 1.1.1.25, 1.1.1.282), encoded by SYN_01937 or MetaCyc_GHXT_1859_MONOMER.
- H(+) + 3-phosphoshikimate + ADP <=> ATP + shikimate in the intracellular. ATP:shikimate 3-phosphotransferase (EC 2.7.1.71), encoded by SYN_01935 or MetaCyc_GHXT_1857_MONOMER.
- 3-Dehydroshikimate + pyrroloquinoline quinol(3-) <=> pyrroloquinoline quinone + shikimate in the intracellular. Shikimate:pyrroloquinoline-quinone 3-oxidoreductase (EC 1.1.5.8, 1.1.99.25), encoded by SYN_01937.
- H(+) + NADH(2-) + 3-Dehydroshikimate <=> shikimate + NAD(+) in the intracellular. shikimate:NAD+ 3-oxidoreductase (EC 1.1.1.-, 1.1.1.25, 1.1.1.282), encoded by SYN_01937.
- H2O + NAD(+) + L-phenylalanine <=> H(+) + NADH(2-) + NH4(+) + keto-phenylpyruvate in the intracellular. L-phenylalanine:NAD+ oxidoreductase (deaminating) (EC 1.4.1.20, 1.4.1.9), encoded by SYN_00908 or SYN_01164 or SYN_01517 or SYN_02937.
- H(+) + anthranilate + H2O + pyruvate <=> NH4(+) + chorismate(2-) in the intracellular. chorismate pyruvate-lyase (amino-accepting; anthranilate-forming) (EC 4.1.3.27), encoded by SYN_01946 or SYN_01947.
- chorismate(2-) + phosphate <=> 5-O-(1-carboxylatovinyl)-3-phosphonatoshikimate in the intracellular. 5-O-(1-Carboxyvinyl)-3-phosphoshikimate phosphate-lyase (chorismate-forming) (EC 4.2.3.5), encoded by SYN_01934 or MetaCyc_GHXT_1856_MONOMER.
- 3-phosphoshikimate + phosphoenolpyruvate <=> 5-O-(1-carboxylatovinyl)-3-phosphonatoshikimate + phosphate in the intracellular. Phosphoenolpyruvate:3-phosphoshikimate 5-O-(1-carboxyvinyl)-transferase (EC 2.5.1.19), encoded by SYN_01936 or MetaCyc_GHXT_1858_MONOMER.
- H(+) + anthranilate + pyruvate + L-glutamate <=> chorismate(2-) + L-glutamine zwitterion in the intracellular. Chorismate pyruvate-lyase (amino-accepting) (EC 4.1.3.27), encoded by SYN_01946 or SYN_01947 or MetaCyc_GHXT_1868_MONOMER or MetaCyc_GHXT_1869_MONOMER.
- chorismate(2-) <=> prephenate in the intracellular. Chorismate pyruvatemutase (EC 5.4.99.5), encoded by SYN_01299 or MetaCyc_GHXT_1855_MONOMER.
- H2O + dioxygen + L-phenylalanine <=> NH4(+) + keto-phenylpyruvate + hydrogen peroxide in the intracellular. L-Phenylalanine:oxygen oxidoreductase (deaminating) (EC 1.4.3.2), encoded by SYN_00908 or SYN_01164 or SYN_01517 or SYN_02937.
- H(+) + H2O + dioxygen + L-tyrosine zwitterion <=> H(+) + NH4(+) + 3-(4-hydroxyphenyl)pyruvate + hydrogen peroxide in the intracellular. L-Tyrosine:oxygen oxidoreductase (deaminating) (EC 1.4.3.2), encoded by SYN_00908 or SYN_01164 or SYN_01517 or SYN_02937.
- pyruvate + L-tyrosine zwitterion <=> 3-(4-hydroxyphenyl)pyruvate + L-alanine zwitterion in the intracellular. L-tyrosine:pyruvate aminotransferase (EC 2.6.1.58), encoded by SYN_00908 or SYN_01164 or SYN_01517 or SYN_02937.
- pyruvate + L-phenylalanine <=> keto-phenylpyruvate + L-alanine zwitterion in the intracellular. L-phenylalanine:pyruvate aminotransferase (EC 2.6.1.58), encoded by SYN_00908 or SYN_01164 or SYN_01517 or SYN_02937.
- 2-oxoglutarate + L-phenylalanine <=> keto-phenylpyruvate + L-glutamate in the intracellular. L-Phenylalanine:2-oxoglutarate aminotransferase (EC 2.6.1.1, 2.6.1.24, 2.6.1.42, 2.6.1.5, 2.6.1.57, 2.6.1.58, 2.6.1.60, 2.6.1.7, 2.6.1.9), encoded by SYN_01164 or SYN_01517 or SYN_00908 or SYN_02937 or MetaCyc_GHXT_1602_MONOMER or MetaCyc_GHXT_1638_MONOMER or MetaCyc_GHXT_2631_MONOMER.
- H2O + L-tryptophan zwitterion <=> indole + L-serine in the intracellular. L-serine hydro-lyase (adding indole; L-tryptophan-forming) (EC 4.2.1.122, 4.2.1.20), encoded by SYN_01942 or SYN_01988 or SYN_01941 or MetaCyc_GHXT_1864_MONOMER or MetaCyc_GHXT_1898_MONOMER.
- H2O + D-erythrose 4-phosphate(2-) + phosphoenolpyruvate <=> 7-phospho-2-dehydro-3-deoxy-D-arabino-heptonate + phosphate in the intracellular. Phosphoenolpyruvate:D-erythrose-4-phosphate C-(1-carboxyvinyl)transferase (phosphate hydrolysing, 2-carboxy-2-oxoethyl-forming) (EC 2.5.1.54, 4.1.2.15), encoded by SYN_01940 or SYN_02256 or MetaCyc_GHXT_3159_MONOMER or MetaCyc_GHXT_600_MONOMER or MetaCyc_GHXT_1862_MONOMER.
- (-)-3-dehydroquinate + phosphate <=> 7-phospho-2-dehydro-3-deoxy-D-arabino-heptonate in the intracellular. 2-Dehydro-3-deoxy-D-arabino-heptonate 7-phosphate phosphate-lyase (cyclyzing) (EC 4.2.3.4, 4.6.1.3), encoded by SYN_01939 or MetaCyc_GHXT_1861_MONOMER.
- anthranilate + 5-phosphoribosyl diphosphate <=> diphosphate(3-) + N-(5-phosphonato-beta-D-ribosyl)anthranilate in the intracellular. N-(5-Phospho-D-ribosyl)anthranilate:pyrophosphate phosphoribosyl-transferase (EC 2.4.2.18), encoded by SYN_01945 or SYN_02590 or MetaCyc_GHXT_447_MONOMER or MetaCyc_GHXT_1867_MONOMER.
- N-(5-phosphonato-beta-D-ribosyl)anthranilate <=> 1-(2-carboxylatophenylamino)-1-deoxy-D-ribulose 5-phosphate(3-) in the intracellular. N-(5-Phospho-beta-D-ribosyl)anthranilate ketol-isomerase (EC 5.3.1.24), encoded by SYN_01943 or SYN_02481 or SYN_02592 or MetaCyc_GHXT_449_MONOMER or MetaCyc_GHXT_909_MONOMER or MetaCyc_GHXT_1865_MONOMER.
- H2O + 3-Dehydroshikimate <=> (-)-3-dehydroquinate in the intracellular. 3-Dehydroquinate hydro-lyase (EC 4.2.1.10), encoded by SYN_01938 or MetaCyc_GHXT_1860_MONOMER.

Subsystem: Phenylalanine, tyrosine and tryptophan biosynthesis